Shewanella_baltica_S15_bc12__testmultiplegenomes_RAST_fbamodel_SEED_model (TheMEMOLab/SalmonMicrobialGenomeAtlas_SMGA): Streptomycin biosynthesis
Organism: Shewanella baltica
5 reactions and 10 genes.
The model file names no subsystems; reactions are grouped by the subsystem or pathway that their identifiers have in BiGG, VMH, KEGG or MetaCyc, so a group may be only a fragment of its pathway.

1. dTTP:alpha-D-glucose-1-phosphate thymidylyltransferase (rxn01675_c0), EC 2.7.7.24
   Glucose-1-phosphate + TTP => PPi + dTDPglucose  (cytosol_0)
   Genes: Shewanella_baltica_S15_bc12__testmultiplegenomes.RAST.CDS.3037 or Shewanella_baltica_S15_bc12__testmultiplegenomes.RAST.CDS.3064

2. dTDPglucose 4,6-hydro-lyase (rxn01997_c0), EC 4.2.1.46
   dTDPglucose => H2O + dTDP-4-oxo-6-deoxy-D-glucose  (cytosol_0)
   Genes: Shewanella_baltica_S15_bc12__testmultiplegenomes.RAST.CDS.3065 or Shewanella_baltica_S15_bc12__testmultiplegenomes.RAST.CDS.4667

3. dTDP-4-dehydro-6-deoxy-D-glucose 3,5-epimerase (rxn02000_c0), EC 5.1.3.13
   dTDP-4-oxo-6-deoxy-D-glucose <=> dTDP-4-oxo-L-rhamnose  (cytosol_0)
   Genes: Shewanella_baltica_S15_bc12__testmultiplegenomes.RAST.CDS.3036 or Shewanella_baltica_S15_bc12__testmultiplegenomes.RAST.CDS.3062

4. dTDP-6-deoxy-L-mannose:NADP+ 4-oxidoreductase (rxn02003_c0), EC 1.1.1.133
   NADP + dTDP-rhamnose <=> NADPH + H+ + dTDP-4-oxo-L-rhamnose  (cytosol_0)
   Genes: Shewanella_baltica_S15_bc12__testmultiplegenomes.RAST.CDS.1496 or Shewanella_baltica_S15_bc12__testmultiplegenomes.RAST.CDS.4182 or Shewanella_baltica_S15_bc12__testmultiplegenomes.RAST.CDS.3063

5. 1D myo Inositol 3 phosphate phosphohydrolase (rxn00883_c0), EC 3.1.3.25
   H2O + Inositol 3-phosphate => Phosphate + L-Inositol  (cytosol_0)
   Genes: Shewanella_baltica_S15_bc12__testmultiplegenomes.RAST.CDS.2491

Genes: Shewanella_baltica_S15_bc12__testmultiplegenomes.RAST.CDS.3036, Shewanella_baltica_S15_bc12__testmultiplegenomes.RAST.CDS.3062, Shewanella_baltica_S15_bc12__testmultiplegenomes.RAST.CDS.3065, Shewanella_baltica_S15_bc12__testmultiplegenomes.RAST.CDS.4667, Shewanella_baltica_S15_bc12__testmultiplegenomes.RAST.CDS.3037, Shewanella_baltica_S15_bc12__testmultiplegenomes.RAST.CDS.3064, Shewanella_baltica_S15_bc12__testmultiplegenomes.RAST.CDS.2491, Shewanella_baltica_S15_bc12__testmultiplegenomes.RAST.CDS.1496, Shewanella_baltica_S15_bc12__testmultiplegenomes.RAST.CDS.4182, Shewanella_baltica_S15_bc12__testmultiplegenomes.RAST.CDS.3063